CA1 (SystemsBioinformatics/pub-data): Exchange and demand reactions
Organism: an organism or community that the file does not name
156 reactions.

Boundary reactions, extracellular space, both ways: D-Glucose; H2O; 2-Dehydro-D-gluconate; H+; 2-Phosphoglycolate; L-Leucine; 4-Hydroxybenzaldehyde; L-Alanine; Chloride; 5-Dehydro-D-gluconate; 5-Methylthio-D-ribose; Acetoacetate; Acetaldehyde; N-Acetyl-D-glucosamine; Choline; N-Acetyl-D-mannosamine; Cis-Aconitate; Phosphate; R Acetoin; Ammonium; Adenine; 2-Oxoglutarate; L-Malate; D-Alanine; L-Glutamine; Glycine; L-Serine; L-Threonine; L-Arginine; Cys-Gly; Maltose; Maltotriose; D Arabinose; Fe3+; L-Lysine; Ornithine; L-Aspartate; Potassium; L-Proline; Butanesulfonate; Butyrate (n-C4:0); Benzoate; Calcium; 1,5-Diaminopentane; Choline sulfate; Citrate; L-Citrulline; Magnesium; Mn2+; Co2+; Zinc; Succinate; Cold adapted KDO(2)-lipid (A); CO2; Core oligosaccharide lipid A; Carbon monoxide; L-Carnitine; Crotonobetaine; Cu2+; Cyanate; O2; L-Glutamate; Diacetyl; Decanoate (n-C10:0); Dimethyl sulfide; Dimethyl sulfoxide; D-Serine; Phosphoethanolamine KDO(2)-lipid (A); D-Galacturonate; Hexadecanoate (n-C16:0); Ethanolamine; Fe2+; Fe(III)dicitrate; Enterochelin; Fe-enterobactin; Formamide; D-Fructose; Sn-Glycero-3-phosphocholine; Sn-Glycero-3-phosphoethanolamine; Sn-Glycero-3-phospho-1-inositol; Glycerophosphoserine; D-Galactarate; D-Glucosamine; Reduced glutathione; D-Glucuronate; Glycerol 3-phosphate; Glycine betaine; Glycerol 2-phosphate; 4-Amino-4-deoxy-L-arabinose modified core oligosaccharide lipid A (G. metallireducens, variant 1); Oxidized glutathione; Hydrogen peroxide; Hydrogen sulfide; Protoheme; Hexanesulfonate; L-Histidine; 4-Hydroxyphenylacetate; Taurine; Indole 3 acetaldehyde; L-Isoleucine; Myo-Inositol; KDO(2)-lipid IV(A); Lactose; KDO(2)-lipid (A); Hepta-acylated core oligosaccharide lipid A (E. coli); Hepta-acylated KDO(2)-lipid (A); L-Lactate; D-Malate; Maltoheptaose; Maltohexaose; Maltopentaose; Maltotetraose; D-Mannose 1-phosphate; D-Mannose; L-Methionine; L Methionine S oxide; L methionine R oxide; Molybdate; Methanesulfonate; Nitrous oxide; Nicotinamide; Nitrate; Nitric oxide; Undecaprenyl diphosphate galactose-rhamnose-mannose-abequose-acetyl; Octanoate (n-C8:0); Phenylacetaldehyde; Phenylacetic acid; Propionate (n-C3:0); L-Prolinylglycine; Putrescine; Sulfate; L-Valine; Spermidine; Urea; Salmochelin-S4-Fe-III; Salmochelin-S4; Shikimate; Sulfite; Sulfur; Sucrose; L-tartrate; Tetrathionate; Thymine; Trehalose; Thiosulfate; Uracil; Vanillate; Xanthosine; L-Xylulose.

Boundary reactions, cytosol, leaves the system: 2-Octaprenyl-6-hydroxyphenol; P-Cresol; 4-Hydroxy-benzyl alcohol; 5'-deoxyribose; Bis-molybdopterin guanine dinucleotide; Heme O; Lipoate (protein bound); Siroheme.